Cecum.out.p_ctg.gfa.seq.fa.len.circular.fa.152 (ParkinsonLab/ChickenGIT_modeling): Calvin-Benson-Bassham cycle
Organism: an organism or community that the file does not name
20 reactions and 6 genes.

1. D-fructose-1,6-bisphosphate D-glyceraldehyde-3-phosphate-lyase (glycerone-phosphate-forming) (rxn00786_c0), EC 4.1.2.13, 4.1.2.7
   D-fructose-1,6-bisphosphate ⇌ Glyceraldehyde3-phosphate + Glycerone-phosphate  (cytosol)
   Genes: Cecum_out_p_ctg_gfa_seq_fa_len_circular__621410_622273

2. D-glyceraldehyde-3-phosphate aldose-ketose-isomerase (rxn00747_c0), EC 5.3.1.1
   Glyceraldehyde3-phosphate ⇌ Glycerone-phosphate  (cytosol)
   Genes: Cecum_out_p_ctg_gfa_seq_fa_len_circular__771476_772213

3. Sedoheptulose 1,7-bisphosphate D-glyceraldehyde-3-phosphate-lyase (rxn01334_c0), EC 4.1.2.13, 4.1.2.7
   Sedoheptulose 1,7-bisphosphate ⇌ Glycerone-phosphate + D-Erythrose4-phosphate  (cytosol)
   Genes: Cecum_out_p_ctg_gfa_seq_fa_len_circular__621410_622273

4. D-Fructose 1-phosphate D-glyceraldehyde-3-phosphate-lyase (rxn01870_c0), EC 4.1.2.13, 4.1.2.7
   D-fructose-1-phosphate ⇌ Glycerone-phosphate + D-Glyceraldehyde  (cytosol)
   Genes: Cecum_out_p_ctg_gfa_seq_fa_len_circular__621410_622273

5. beta-D-fructose-1,6-bisphosphate D-glyceraldehyde-3-phosphate-lyase (glycerone-phosphate-forming) (rxn15116_c0), EC 4.1.2.13, 4.1.2.7
   1,6-di-O-phosphonato-beta-D-fructofuranose ⇌ Glyceraldehyde3-phosphate + Glycerone-phosphate  (cytosol)
   Genes: Cecum_out_p_ctg_gfa_seq_fa_len_circular__621410_622273

6. D-Fructose 6-phosphate:D-glyceraldehyde-3-phosphate glycolaldehyde transferase (rxn00785_c0), EC 2.2.1.1
   D-fructose-6-phosphate + Glyceraldehyde3-phosphate ⇌ D-Xylulose5-phosphate + D-Erythrose4-phosphate  (cytosol)
   Genes: Cecum_out_p_ctg_gfa_seq_fa_len_circular__350758_348806

7. D-Ribulose-5-phosphate 3-epimerase (rxn01116_c0), EC 5.1.3.1
   D-Ribulose5-phosphate ⇌ D-Xylulose5-phosphate  (cytosol)
   Genes: Cecum_out_p_ctg_gfa_seq_fa_len_circular__1375248_1374631

8. Sedoheptulose-7-phosphate:D-glyceraldehyde-3-phosphate glycolaldehyde transferase (rxn01200_c0), EC 2.2.1.1
   Glyceraldehyde3-phosphate + Sedoheptulose7-phosphate ⇌ ribose-5-phosphate + D-Xylulose5-phosphate  (cytosol)
   Genes: Cecum_out_p_ctg_gfa_seq_fa_len_circular__350758_348806

9. D-ribose-5-phosphate aldose-ketose-isomerase (rxn00777_c0), EC 5.3.1.6
   ribose-5-phosphate ⇌ D-Ribulose5-phosphate  (cytosol)

10. D-ribose-5-phosphate aldose-ketose-isomerase (rxn15114_c0), EC 5.3.1.6
   alpha-D-Ribose 5-phosphate ⇌ D-Ribulose5-phosphate  (cytosol)

11. sedoheptulose-7-phosphate:D-glyceraldehyde-3-phosphate glycolaldehydetransferase (rxn04443_c0), EC 2.2.1.1
   ribose-5-phosphate + Aminofructose 6-phosphate ⇌ Sedoheptulose7-phosphate + Iminoerythrose 4-phosphate  (cytosol)
   Genes: Cecum_out_p_ctg_gfa_seq_fa_len_circular__350758_348806

12. D-Sedoheptulose-7-phosphate:thiamin diphosphate glycolaldehydetransferase (rxn04678_c0), EC 2.2.1.1
   TPP + Sedoheptulose7-phosphate ⇌ ribose-5-phosphate + 2-(1,2-Dihydroxyethyl)-TPP  (cytosol)
   Genes: Cecum_out_p_ctg_gfa_seq_fa_len_circular__350758_348806

13. D-xylulose-5-phosphate:thiamin diphosphate glycolaldehydetransferase (rxn04676_c0), EC 2.2.1.1
   TPP + D-Xylulose5-phosphate ⇌ Glyceraldehyde3-phosphate + 2-(1,2-Dihydroxyethyl)-TPP  (cytosol)
   Genes: Cecum_out_p_ctg_gfa_seq_fa_len_circular__350758_348806

14. Sedoheptulose-7-phosphate:D-glyceraldehyde-3-phosphate glycolaldehyde transferase (rxn15228_c0), EC 2.2.1.1
   Glyceraldehyde3-phosphate + Sedoheptulose7-phosphate ⇌ D-Xylulose5-phosphate + alpha-D-Ribose 5-phosphate  (cytosol)
   Genes: Cecum_out_p_ctg_gfa_seq_fa_len_circular__350758_348806

15. beta-D-Fructose 6-phosphate:D-glyceraldehyde-3-phosphate glycolaldehyde transferase (rxn15271_c0), EC 2.2.1.1
   Glyceraldehyde3-phosphate + 6-O-phosphonato-beta-D-fructofuranose ⇌ D-Xylulose5-phosphate + D-Erythrose4-phosphate  (cytosol)
   Genes: Cecum_out_p_ctg_gfa_seq_fa_len_circular__350758_348806

16. sedoheptulose-7-phosphate:D-glyceraldehyde-3-phosphate glycolaldehydetransferase (rxn15630_c0), EC 2.2.1.1
   Aminofructose 6-phosphate + alpha-D-Ribose 5-phosphate ⇌ Sedoheptulose7-phosphate + Iminoerythrose 4-phosphate  (cytosol)
   Genes: Cecum_out_p_ctg_gfa_seq_fa_len_circular__350758_348806

17. D-Sedoheptulose-7-phosphate:thiamin diphosphate glycolaldehydetransferase (rxn15640_c0), EC 2.2.1.1
   TPP + Sedoheptulose7-phosphate ⇌ 2-(1,2-Dihydroxyethyl)-TPP + alpha-D-Ribose 5-phosphate  (cytosol)
   Genes: Cecum_out_p_ctg_gfa_seq_fa_len_circular__350758_348806

18. ATP:3-phospho-D-glycerate 1-phosphotransferase (rxn01100_c0), EC 2.7.2.3
   ATP + 3-Phosphoglycerate ⇌ ADP + 1,3-Bisphospho-D-glycerate  (cytosol)
   Genes: Cecum_out_p_ctg_gfa_seq_fa_len_circular__769958_771262

19. D-Glyceraldehyde-3-phosphate:NADP+ oxidoreductase(phosphorylating) (rxn00782_c0), EC 1.2.1.13
   H+ + NADPH + 1,3-Bisphospho-D-glycerate → Phosphate + NADP + Glyceraldehyde3-phosphate  (cytosol)
   Genes: Cecum_out_p_ctg_gfa_seq_fa_len_circular__621088_620087

20. Ribulose Phosphate 3 Epimerase (rxn33862_c0), EC 5.1.3.1
   L-ribulose-5-phosphate ⇌ L-Xylulose 5-phosphate  (cytosol)
   Genes: Cecum_out_p_ctg_gfa_seq_fa_len_circular__1375248_1374631